Histidine metabolism in Haemophilus parainfluenzae ATCC 33392
Subsystem of 888828.3 (emmamglass/ProbioticsAndWomensHealth), a genome-scale metabolic model of Haemophilus parainfluenzae ATCC 33392. It holds 3 reactions and 2 genes.
The model file names no subsystems; reactions are grouped by the subsystem or pathway that their identifiers have in BiGG, VMH, KEGG or MetaCyc, so a group may be only a fragment of its pathway.
The model names genes by KEGG entries, such as hpr:PARA_13590. These are probably homologs, not this organism's own genes.

reaction | equation | compartment | EC | gene rule | PMID
5-Amino-2-oxopentanoate:2-oxoglutarate aminotransferase | imidazole acetol-phosphate + L-Glutamate ⇌ L-histidinol-phosphate + 2-Oxoglutarate | cytosol | 2.6.1.9 | hpr:PARA_13590 | -
Phosphoribosyl-Atp Pyrophosphatase | Phosphoribosyl-ATP + H2O → Phosphoribosyl-AMP + PPi + 2 H+ | cytosol | 3.6.1.31 | vff:VITFI_CDS0187 | -
1-(5-phospho-D-ribosyl)-AMP 1,6-hydrolase | H2O + Phosphoribosyl-AMP ⇌ phosphoribosylformiminoaicar-phosphate | cytosol | 3.5.4.19 | vff:VITFI_CDS0187 | -

Genes: hpr:PARA_13590, vff:VITFI_CDS0187